mutant_ilvE (IdunBurgos/SteadierCom-Case-Studies): Transport, Outer Membrane
Organism: an organism or community that the file does not name
57 reactions and 27 genes.
The model file names no subsystems; reactions are grouped by the subsystem or pathway that their identifiers have in BiGG, VMH, KEGG or MetaCyc, so a group may be only a fragment of its pathway.

reaction | equation | compartment | EC | gene rule | PMID
Guanine transport via diffusion (extracellular to periplasm) | Guanine [extracellular space] <=> Guanine [periplasm] | several | - | tsx | -
Inosine transport via diffusion (extracellular to periplasm) | Inosine [extracellular space] <=> Inosine [periplasm] | several | - | tsx | -
Coprogen transport via ton system (extracellular) | Coprogen [extracellular space] + H+ [periplasm] => Coprogen [periplasm] + H+ [cytosol] | several | - | fhuE and tonB and exbD and exbB | -
MaltoseMaltotriose transport via diffusion (extracellular to periplasm) irreversible | Maltose [extracellular space] => Maltose [periplasm] | several | - | lamB | -
Ferric-dicitrate transport via ton system (extracellular) | Fe(III)dicitrate [extracellular space] + H+ [periplasm] => Fe(III)dicitrate [periplasm] + H+ [cytosol] | several | - | tonB and exbD and exbB and fecA | -
Fe-enterobactin transport via ton system (extracellular) | Fe-enterobactin [extracellular space] + H+ [periplasm] => Fe-enterobactin [periplasm] + H+ [cytosol] | several | - | fepA and tonB and exbD and exbB | -
Maltotriose transport via diffusion (extracellular to periplasm) irreversible | Maltotriose [extracellular space] => Maltotriose [periplasm] | several | - | lamB | -
MaltotetraoseMaltotriose transport via diffusion (extracellular to periplasm) irreversible | Maltotetraose [extracellular space] => Maltotetraose [periplasm] | several | - | lamB | -
MaltopentaoseMaltotriose transport via diffusion (extracellular to periplasm) irreversible | Maltopentaose [extracellular space] => Maltopentaose [periplasm] | several | - | lamB | -
Deoxyuridine transport via diffusion (extracellular to periplasm) | Deoxyuridine [extracellular space] <=> Deoxyuridine [periplasm] | several | - | tsx | -
Aerobactin secretion (to extracellular) | Aerobactin minus Fe3 [periplasm] + H+ [periplasm] => Aerobactin minus Fe3 [extracellular space] + H+ [cytosol] | several | - | - | -
Uridine transport via diffusion (extracellular to periplasm) | Uridine [extracellular space] <=> Uridine [periplasm] | several | - | tsx | -
Fatty acid (dodecanoate) transport via facilitated irreversible diffusion (extracellular to periplasm) | Dodecanoate (n-C12:0) [extracellular space] => Dodecanoate (n-C12:0) [periplasm] | several | - | fadL | -
Tetradecanoate transport via facilitated irreversible diffusion (extracellular to periplasm) | Tetradecanoate (n-C14:0) [extracellular space] => Tetradecanoate (n-C14:0) [periplasm] | several | - | fadL | -
Hexadecanoate transport via facilitated irreversible diffusion (extracellular to periplasm) | Hexadecanoate (n-C16:0) [extracellular space] => Hexadecanoate (n-C16:0) [periplasm] | several | - | fadL | -
Octadecanoate transport via facilitated irreversible diffusion (extracellular to periplasm) | Octadecanoate (n-C18:0) [extracellular space] => Octadecanoate (n-C18:0) [periplasm] | several | - | fadL | -
Octadecenoate (n-C18:1) transport via facilitated irreversible diffusion (extracellular to periplasm) | Octadecenoate (n-C18:1) [extracellular space] => Octadecenoate (n-C18:1) [periplasm] | several | - | fadL | -
Ferrichrome transport via ton system (extracellular) | Ferrichrome [extracellular space] + H+ [periplasm] => Ferrichrome [periplasm] + H+ [cytosol] | several | - | tonB and exbD and exbB and fhuA | -
Aerobactin transport via ton system (extracellular) | Aerobactin [extracellular space] + H+ [periplasm] => Aerobactin [periplasm] + H+ [cytosol] | several | - | - | -
Adenosine transport via diffusion (extracellular to periplasm) | Adenosine [extracellular space] <=> Adenosine [periplasm] | several | - | tsx | -
Fe(III)hydroxamine transport via ton system (extracellular) | Fe(III)hydroxamate [extracellular space] + H+ [periplasm] => Fe(III)hydroxamate [periplasm] + H+ [cytosol] | several | - | tonB and exbD and exbB and fhuA | -
1,4-alpha-D-glucan transport via diffusion (extracellular to periplasm) irreversible | 1,4-alpha-D-glucan [extracellular space] => 1,4-alpha-D-glucan [periplasm] | several | 2.4.1.161 | lamB | -
Deoxyadenosine transport via diffusion (extracellular to periplasm) | Deoxyadenosine [extracellular space] <=> Deoxyadenosine [periplasm] | several | - | tsx | -
Deoxycytidine transport via diffusion (extracellular to periplasm) | Deoxycytidine [extracellular space] <=> Deoxycytidine [periplasm] | several | - | tsx | -
N-acetylneuraminate transport via diffusion (extracellular to periplasm) | N-Acetylneuraminate [extracellular space] <=> N-Acetylneuraminate [periplasm] | several | - | nanC or ompF or ompC | -
Copper transport out via proton antiport | Cu+ [cytosol] + H+ [extracellular space] => Cu+ [extracellular space] + H+ [cytosol] | several | - | cusC and cusB and cusF and cusA | -
Tetradecenoate transport via facilitated irreversible diffusion (extracellular to periplasm) | Tetradecenoate (n-C14:1) [extracellular space] => Tetradecenoate (n-C14:1) [periplasm] | several | - | fadL | -
Hexadecenoate transport via facilitated irreversible diffusion (extracellular to periplasm) | Hexadecenoate (n-C16:1) [extracellular space] => Hexadecenoate (n-C16:1) [periplasm] | several | - | fadL | -
Maltohexaose transport via diffusion (extracellular to periplasm) irreversible | Maltohexaose [extracellular space] => Maltohexaose [periplasm] | several | - | lamB | -
Ferric 2,3-dihydroxybenzoylserine transport via ton system (extracellular) | Ferric 2,3-dihydroxybenzoylserine [extracellular space] + H+ [periplasm] => Ferric 2,3-dihydroxybenzoylserine [periplasm] + H+ [cytosol] | several | - | (tonB and exbD and exbB and fiu) or (tonB and exbD and exbB and cirA) | -
Ferroxamine transport via ton system (extracellular) | Generic ferrioxamine-Fe-III [extracellular space] + H+ [periplasm] => Generic ferrioxamine-Fe-III [periplasm] + H+ [cytosol] | several | - | fhuA and tonB and exbD and exbB | -
Glucose transport via diffusion (extracellular to periplasm) | D-Glucose [extracellular space] <=> D-Glucose [periplasm] | several | - | phoE or ompF or ompN or ompC | -
Chloramphenicol transport via TolC system | Chloramphenicol [periplasm] + H+ [periplasm] => Chloramphenicol [extracellular space] + H+ [cytosol] | several | - | (acrA and tolC and acrD) or (acrA and tolC and acrB) | -
Fusidic acid transport via TolC system | Fusidic acid [periplasm] + H+ [periplasm] => Fusidic acid [extracellular space] + H+ [cytosol] | several | - | (acrA and tolC and acrB) or (acrA and tolC and acrD) | -
Minocycline transport via TolC system | H+ [periplasm] + Minocycline [periplasm] => H+ [cytosol] + Minocycline [extracellular space] | several | - | (acrA and tolC and acrD) or (acrA and tolC and acrB) | -
Doxorubicin transport via TolC system | Doxorubicin [periplasm] + H+ [periplasm] => Doxorubicin [extracellular space] + H+ [cytosol] | several | - | (acrA and tolC and acrB) or (acrA and tolC and acrD) | -
Tetracycline transport via TolC system | H+ [periplasm] + Tetracycline [periplasm] => H+ [cytosol] + Tetracycline [extracellular space] | several | - | (acrA and tolC and acrD) or (acrA and tolC and acrB) | -
2,3-dihydroxypropane 1-sulfonate transport via diffusion | 2,3-Dihydroxypropane-1-sulfonate [extracellular space] <=> 2,3-Dihydroxypropane-1-sulfonate [periplasm] | several | - | ompL | -
FMN transport, outer membrane | FMN [periplasm] <=> FMN [extracellular space] | several | - | ompF or phoE or ompC or ompN | -
FAD transport, outer membrane | Flavin adenine dinucleotide oxidized [periplasm] <=> Flavin adenine dinucleotide oxidized [extracellular space] | several | - | phoE or ompC or ompN or ompF | -
2-Deoxy-D-glucose transport via diffusion (extracellular) | 2 Deoxy D glucose [extracellular space] <=> 2 Deoxy D glucose [periplasm] | several | - | ompN or phoE or ompC or ompF | -
Sulphoquinovose transport via diffusion | Sulphoquinovose [extracellular space] <=> Sulphoquinovose [periplasm] | several | - | ompL | -
Cob(1)alamin transport via ton system (extermal) | Cob(I)alamin [extracellular space] + H+ [periplasm] => Cob(I)alamin [periplasm] + H+ [cytosol] | several | - | tonB and exbD and exbB and btuB | -
Cobinamide transport via ton system (extermal) | Cobinamide [extracellular space] + H+ [periplasm] => Cobinamide [periplasm] + H+ [cytosol] | several | - | tonB and exbD and exbB and btuB | -
1-O-methyl-Beta-D-glucuronate via diffusion (extracellular) | 1-O-methyl-Beta-D-glucuronate [extracellular space] <=> 1-O-methyl-Beta-D-glucuronate [periplasm] | several | - | ompN or phoE or ompC or ompF | -
Ai2 transport, outer membrane | (2R,4S)-2-methyl-2,3,3,4-tetrahydroxytetrahydrofuran [extracellular space] <=> (2R,4S)-2-methyl-2,3,3,4-tetrahydroxytetrahydrofuran [periplasm] | several | - | ompC or ompF or phoE or ompN | -
Cesium transport via diffusion | Cesium ion [extracellular space] <=> Cesium ion [periplasm] | several | - | ompF or ompC or phoE or ompN | -
Adenosylcobalimin transport via ton system (extermal) | Adenosylcobalamin [extracellular space] + H+ [periplasm] => Adenosylcobalamin [periplasm] + H+ [cytosol] | several | - | tonB and exbD and exbB and btuB | -
Methylphosphonic acid transport via diffusion (extracellular to periplasm) | Methylphosphonic acid [extracellular space] <=> Methylphosphonic acid [periplasm] | several | - | ompF or phoE or ompC or ompN | -
P-aminobenzoyl glutamate transport via diffusion (extracellular to periplasm) | 4-aminobenzoyl-glutamate [extracellular space] <=> 4-aminobenzoyl-glutamate [periplasm] | several | - | phoE or ompN or ompC or ompF | -
Rifampin transport via diffusion (extracellular to periplasm) | Rifampin [extracellular space] <=> Rifampin [periplasm] | several | - | none (spontaneous) | -
Rifampin transport via TolC system | H+ [periplasm] + Rifampin [periplasm] => H+ [cytosol] + Rifampin [extracellular space] | several | - | (acrA and tolC and acrB) or (acrA and tolC and acrD) | -
Novobiocin transport via TolC system | H+ [periplasm] + Novobiocin [periplasm] => H+ [cytosol] + Novobiocin [extracellular space] | several | - | (acrA and tolC and acrD) or (acrA and tolC and acrB) | -
Novobiocin transport via diffusion (extracellular to periplasm) | Novobiocin [extracellular space] <=> Novobiocin [periplasm] | several | - | none (spontaneous) | -
Boundary reactions, periplasm, leaves the system: Protoheme.
Boundary reactions, extracellular space, leaves the system: Myo-Inositol hexakisphosphate.
Boundary reactions, extracellular space, both ways: Methane.